AGORA2 Streptococcus mutans TCI 242: Nucleotide sugar metabolism
Organism: Streptococcus mutans TCI 242
4 reactions and 9 genes.

1. CDP-3,6-dideoxy-D-glucose 2-epimerase (DDOGE)
   CDP-3,6-dideoxy-D-glucose <=> CDP-3,6-dideoxy-D-mannose  (cytosol)
   Genes: WP_019319397.1 or wecB [WP_002263104.1] or KAM_RS0106485

2. Glucose-1-Phosphate Thymidylyltransferase (G1PTT), EC 2.7.7.24
   dTTP + D-Glucose 1-phosphate + H+ => dTDP-glucose(2-) + Diphosphate  (cytosol)
   Genes: rfbA [WP_002263084.1] or KAM_RS0106580

3. DTDPglucose 4, 6-Dehydratase (TDPGDH), EC 4.2.1.46
   dTDP-glucose(2-) => dTDP-4-dehydro-6-deoxy-alpha-D-glucose(2-) + H2O  (cytosol)
   Genes: WP_002279604.1 or KAM_RS0106565

4. ATP:D-ribose-5-phosphate 1-phosphotransferase (R5PPT)
   ATP + alpha-D-Ribose 5-phosphate <=> ADP + H+ + D-Ribose 1,5-bisphosphate  (cytosol)
   Genes: WP_002262254.1 or KAM_RS0104870